A KEGG organism pathway
Organism: Burkholderia savannae (Prokaryotes > Bacteria > Betaproteobacteria > Burkholderia) (part 2 of 3)
Derived from the reference map by orthology, which does not show that the pathway is active here.

Reaction sequence 18:
(6) LL-2,6-Diaminoheptanedioate <=> meso-2,6-Diaminoheptanedioate (R02735, EC 5.1.1.7). Catalysed by diaminopimelate epimerase: WS86_18200.
(7) meso-2,6-Diaminoheptanedioate <=> L-Lysine. meso-2,6-Diaminoheptanedioate <=> L-Lysine + CO2 (R00451, EC 4.1.1.20). Catalysed by diaminopimelate decarboxylase: WS86_02275, WS86_16435, WS86_20310.

Reaction sequence 19 (genes listed for only part of it):
(1) Ammonia <=> L-Glutamine. ATP + L-Glutamate + Ammonia <=> ADP + Orthophosphate + L-Glutamine (R00253, EC 6.3.1.2). Catalysed by glutamine synthetase: WS86_06835, glnA (WS86_06970), WS86_20990, WS86_29725.
(2) L-Glutamine <=> Carbamoyl phosphate. 2 ATP + L-Glutamine + HCO3- + H2O <=> 2 ADP + Orthophosphate + L-Glutamate + Carbamoyl phosphate (R00575, EC 6.3.5.5). Catalysed by carbamoyl-phosphate synthase large subunit: carB (WS86_11925); carbamoyl-phosphate synthase small subunit: WS86_11935.
(3) Carbamoyl phosphate <=> L-Citrulline. Carbamoyl phosphate + L-Ornithine <=> Orthophosphate + L-Citrulline (R01398, EC 2.1.3.3). Catalysed by ornithine carbamoyltransferase: WS86_09580, WS86_14615.
(4) L-Citrulline <=> N-(L-Arginino)succinate. ATP + L-Citrulline + L-Aspartate <=> AMP + Diphosphate + N-(L-Arginino)succinate (R01954, EC 6.3.4.5). Catalysed by argininosuccinate synthase: WS86_17590.
(5) N-(L-Arginino)succinate <=> L-Arginine. N-(L-Arginino)succinate <=> Fumarate + L-Arginine (R01086, EC 4.3.2.1). Catalysed by argininosuccinate lyase: WS86_09120, WS86_13985.
(6) L-Arginine <=> CO2 + Ammonia. Reaction R13308. No gene is listed for this step.

Reaction sequence 20 (genes listed for only part of it):
(1) Dimethylallyl diphosphate + Isopentenyl diphosphate <=> Geranyl diphosphate. Dimethylallyl diphosphate + Isopentenyl diphosphate <=> Diphosphate + Geranyl diphosphate (R01658, EC 2.5.1.1). Catalysed by farnesyl diphosphate synthase: WS86_27925.
(2) Geranyl diphosphate + Isopentenyl diphosphate <=> trans,trans-Farnesyl diphosphate. Geranyl diphosphate + Isopentenyl diphosphate <=> Diphosphate + trans,trans-Farnesyl diphosphate (R02003, EC 2.5.1.10). Catalysed by farnesyl diphosphate synthase: WS86_27925.
(3) trans,trans-Farnesyl diphosphate + Isopentenyl diphosphate <=> Geranylgeranyl diphosphate. Reaction R02061. No gene is listed for this step.

Further reactions:
trans,trans-Farnesyl diphosphate <=> Presqualene diphosphate. 2 trans,trans-Farnesyl diphosphate <=> Diphosphate + Presqualene diphosphate (R00702, EC 2.5.1.21). Catalysed by farnesyl-diphosphate farnesyltransferase: WS86_19945.
Presqualene diphosphate <=> Squalene. Presqualene diphosphate + NADPH + H+ <=> Diphosphate + Squalene + NADP+ (R02872, EC 2.5.1.21). Catalysed by farnesyl-diphosphate farnesyltransferase: WS86_19945.
3-Oxo-OPC8-CoA <=> OPC6-CoA. OPC6-CoA + Acetyl-CoA <=> CoA + 3-Oxo-OPC8-CoA (R07891, EC 2.3.1.16). Catalysed by acetyl-CoA acyltransferase: WS86_15745.
3-Oxo-OPC6-CoA <=> OPC4-CoA. OPC4-CoA + Acetyl-CoA <=> CoA + 3-Oxo-OPC6-CoA (R07895, EC 2.3.1.16). Catalysed by acetyl-CoA acyltransferase: WS86_15745.
3-Oxo-OPC4-CoA <=> (+)-7-Isojasmonic acid CoA. (+)-7-Isojasmonic acid CoA + Acetyl-CoA <=> CoA + 3-Oxo-OPC4-CoA (R07899, EC 2.3.1.16). Catalysed by acetyl-CoA acyltransferase: WS86_15745.
Geranylgeranyl diphosphate <=> Prephytoene diphosphate. 2 Geranylgeranyl diphosphate <=> Diphosphate + Prephytoene diphosphate (R02065, EC 2.5.1.32). Catalysed by 15-cis-phytoene synthase: WS86_08100.
Prephytoene diphosphate <=> 15-cis-Phytoene. Prephytoene diphosphate <=> Diphosphate + 15-cis-Phytoene (R04218, EC 2.5.1.32). Catalysed by 15-cis-phytoene synthase: WS86_08100.
Acetyl-CoA <=> Acetoacetyl-CoA. 2 Acetyl-CoA <=> CoA + Acetoacetyl-CoA (R00238, EC 2.3.1.16, 2.3.1.9). Catalysed by acetyl-CoA C-acetyltransferase: WS86_00475, WS86_08280, WS86_08860, WS86_08895, WS86_17005, WS86_17035; acetyl-CoA acyltransferase: WS86_15745.
(S)-3-Hydroxy-3-methylglutaryl-CoA <=> (R)-Mevalonate. (R)-Mevalonate + CoA + 2 NADP+ <=> (S)-3-Hydroxy-3-methylglutaryl-CoA + 2 NADPH + 2 H+ (R02082, EC 1.1.1.34). Catalysed by hydroxymethylglutaryl-CoA reductase (NADPH): WS86_15315.
trans-Anhydromevalonate 5-phosphate <=> Isopentenyl phosphate. trans-Anhydromevalonate 5-phosphate <=> Isopentenyl phosphate + CO2 (R12895, EC 4.1.1.126). Catalysed by flavin prenyltransferase: WS86_02805.
5-Methylphenazine-1-carboxylate <=> Pyocyanine. 5-Methylphenazine-1-carboxylate + NADH + Oxygen <=> Pyocyanine + NAD+ + CO2 + H2O (R11346, EC 1.14.13.218). Catalysed by 5-methylphenazine-1-carboxylate 1-monooxygenase: WS86_29635.
Chorismate <=> Isochorismate (R01717, EC 5.4.4.2). Catalysed by isochorismate synthase: WS86_01770.
2-Phosphoglycolate <=> Glycolate. 2-Phosphoglycolate + H2O <=> Glycolate + Orthophosphate (R01334, EC 3.1.3.18). Catalysed by phosphoglycolate phosphatase: WS86_02955, WS86_06135, WS86_25820.
Glycolate + Oxygen <=> Glyoxylate + Hydrogen peroxide (R00475, EC 1.1.3.15). Catalysed by glycolate dehydrogenase FAD-linked subunit: WS86_04015; glycolate dehydrogenase FAD-binding subunit: glcE (WS86_04010); glycolate dehydrogenase iron-sulfur subunit: glcF (WS86_04005).
Hydrogen peroxide <=> Oxygen. 2 Hydrogen peroxide <=> Oxygen + 2 H2O (R00009, EC 1.11.1.6). Catalysed by catalase: WS86_00410.
Glyoxylate + L-Glutamate <=> 2-Oxoglutarate + Glycine. Glycine + 2-Oxoglutarate <=> Glyoxylate + L-Glutamate (R00372, EC 2.6.1.-). Catalysed by 2-aminoadipate transaminase: WS86_13335, WS86_26475.
Glycine <=> L-Serine. 5,10-Methylenetetrahydrofolate + Glycine + H2O <=> Tetrahydrofolate + L-Serine (R00945, EC 2.1.2.1). Catalysed by glycine hydroxymethyltransferase: glyA (WS86_04465), glyA (WS86_21420).
Hydroxypyruvate <=> D-Glycerate. D-Glycerate + NAD+ <=> Hydroxypyruvate + NADH + H+ (R01388, EC 1.1.1.81). Catalysed by glyoxylate/hydroxypyruvate/2-ketogluconate reductase: WS86_06090, WS86_09205; glyoxylate/hydroxypyruvate reductase: WS86_17395, WS86_31015.
Hydroxypyruvate <=> D-Glycerate. D-Glycerate + NADP+ <=> Hydroxypyruvate + NADPH + H+ (R01392, EC 1.1.1.79, 1.1.1.81). Catalysed by glyoxylate/hydroxypyruvate/2-ketogluconate reductase: WS86_06090, WS86_09205; glyoxylate/hydroxypyruvate reductase: WS86_17395, WS86_31015.
Glycine <=> Ammonia. Glycine + Tetrahydrofolate + NAD+ <=> 5,10-Methylenetetrahydrofolate + Ammonia + CO2 + NADH + H+ (R01221, EC 1.4.1.27). Catalysed by glycine cleavage system P protein (glycine dehydrogenase): WS86_01170; dihydrolipoyl dehydrogenase: WS86_07075, WS86_10535, WS86_19095; glycine cleavage system T protein (aminomethyltransferase): WS86_01180; glycine cleavage system H protein: WS86_01175.
Demethylmenaquinol <=> Menaquinol. Demethylmenaquinol + S-Adenosyl-L-methionine <=> Menaquinol + S-Adenosyl-L-homocysteine (R09736, EC 2.1.1.163). Catalysed by demethylmenaquinone methyltransferase / 2-methoxy-6-polyprenyl-1,4-benzoquinol methylase: WS86_15810.
3,4-Dihydroxy-L-phenylalanine <=> 4,5-seco-Dopa. 3,4-Dihydroxy-L-phenylalanine + Oxygen <=> 4,5-seco-Dopa (R08836, EC 1.13.11.-). Catalysed by 4,5-DOPA dioxygenase extradiol: WS86_02800.
D-Fructose 6-phosphate <=> D-Mannose 6-phosphate. D-Mannose 6-phosphate <=> D-Fructose 6-phosphate (R00772, EC 5.3.1.8). Catalysed by mannose-1-phosphate guanylyltransferase / mannose-6-phosphate isomerase: WS86_04185, WS86_15965, WS86_28290.
D-Mannose 6-phosphate <=> D-Mannose 1-phosphate (R01818, EC 5.4.2.8). Catalysed by phosphomannomutase / phosphoglucomutase: WS86_04935.
D-Mannose 1-phosphate <=> GDP-mannose. GTP + D-Mannose 1-phosphate <=> Diphosphate + GDP-mannose (R00885, EC 2.7.7.13). Catalysed by mannose-1-phosphate guanylyltransferase / mannose-6-phosphate isomerase: WS86_04185, WS86_15965, WS86_28290.
Tetracycline <=> Chlortetracycline. Tetracycline + FADH2 + Cl- + Oxygen + H+ <=> Chlortetracycline + FAD + 2 H2O (R11478, EC 1.14.19.49). Catalysed by tetracycline 7-halogenase / FADH2 O2-dependent halogenase: WS86_22610.
Uroporphyrinogen III <=> Precorrin 2. 2 S-Adenosyl-L-methionine + Uroporphyrinogen III <=> 2 S-Adenosyl-L-homocysteine + Precorrin 2 (R03194, EC 2.1.1.107). Catalysed by uroporphyrin-III C-methyltransferase: WS86_14215, WS86_25340; uroporphyrinogen III methyltransferase / synthase: WS86_13935.
Anthranilate <=> Anthraniloyl-CoA. ATP + Anthranilate + CoA <=> AMP + Diphosphate + Anthraniloyl-CoA (R00982, EC 6.2.1.32). Catalysed by 2-aminobenzoate-CoA ligase: WS86_21080.
Anthraniloyl-CoA <=> 2-Methylquinolin-4-ol. Anthraniloyl-CoA + 2 Malonyl-CoA <=> 2-Methylquinolin-4-ol + 3 CO2 + 3 CoA (R12049, EC 2.3.1.-). Catalysed by acyl carrier protein: WS86_06190.
Indoleglycerol phosphate <=> Indole. Indoleglycerol phosphate <=> Indole + D-Glyceraldehyde 3-phosphate (R02340, EC 4.2.1.20). Catalysed by tryptophan synthase alpha chain: WS86_27385; tryptophan synthase beta chain: WS86_27395.
L-Methionine <=> S-Adenosyl-L-methionine. Orthophosphate + Diphosphate + S-Adenosyl-L-methionine <=> ATP + L-Methionine + H2O (R00177, EC 2.5.1.6). Catalysed by S-adenosylmethionine synthetase: WS86_18190.
(2-Aminobenzoyl)acetyl-CoA <=> (2-Aminobenzoyl)acetate. (2-Aminobenzoyl)acetyl-CoA + H2O <=> (2-Aminobenzoyl)acetate + CoA (R11542, EC 3.1.2.32). Catalysed by 2-aminobenzoylacetyl-CoA thioesterase: WS86_21100.
L-4-Hydroxyphenylglycine + L-Arginine + L-Serine <=> Nocardicin G. 5 ATP + 3 L-4-Hydroxyphenylglycine + L-Arginine + L-Serine + H2O <=> 5 AMP + 5 Diphosphate + Nocardicin G + L-4-Hydroxyphenylglycyl-L-arginine (R10880). Catalysed by MbtH protein: WS86_09805, WS86_18890.
Phosphoenolpyruvate <=> 3-Phosphonopyruvate (R00661, EC 5.4.2.9). Catalysed by phosphoenolpyruvate phosphomutase: WS86_03985, WS86_21240, WS86_21655.
3-Phosphonopyruvate <=> Phosphonoacetaldehyde. 3-Phosphonopyruvate <=> Phosphonoacetaldehyde + CO2 (R04053, EC 4.1.1.82). Catalysed by phosphonopyruvate decarboxylase: WS86_21235, WS86_21650.
Octaketide bicyclic intermediate <=> (S)-Chiral alcohol. Octaketide bicyclic intermediate + NADPH + H+ <=> (S)-Chiral alcohol + NADP+ (R09306, EC 1.1.1.-). Catalysed by ketoreductase RED1: WS86_30495.
(S)-Chiral alcohol <=> (S)-Hemiketal (R09307). Catalysed by ketoreductase RED1: WS86_30495.
(S)-Hemiketal <=> (S)-DNPA. (S)-Hemiketal <=> (S)-DNPA + H2O (R09308, EC 4.2.1.-). Catalysed by ketoreductase RED1: WS86_30495.
2-Hydroxy-7-methoxy-5-methyl-1-naphthoate <=> 2-Hydroxy-7-methoxy-5-methyl-1-naphthoyl-CoA. ATP + 2-Hydroxy-7-methoxy-5-methyl-1-naphthoate + CoA <=> AMP + Diphosphate + 2-Hydroxy-7-methoxy-5-methyl-1-naphthoyl-CoA (R10771, EC 6.2.1.43). Catalysed by 2-hydroxy-7-methoxy-5-methyl-1-naphthoate---CoA ligase: WS86_20930.
Prephenate <=> L-Arogenate. Oxaloacetate + L-Arogenate <=> L-Aspartate + Prephenate (R01731, EC 2.6.1.57). Catalysed by aromatic-amino-acid transaminase: WS86_19215, WS86_20665, WS86_22810.
L-Arogenate <=> L-Phenylalanine. L-Arogenate <=> L-Phenylalanine + H2O + CO2 (R00691, EC 4.2.1.51, 4.2.1.91). Catalysed by cyclohexadienyl dehydratase: WS86_01020; chorismate mutase / prephenate dehydratase: WS86_05755.
3-Dehydroshikimate <=> 3,4-Dihydroxybenzoate. 3-Dehydroshikimate <=> 3,4-Dihydroxybenzoate + H2O (R01627, EC 4.2.1.118). Catalysed by 3-dehydroshikimate dehydratase: WS86_20535.
L-Glutamate + L-Cysteine => gamma-L-Glutamyl-L-cysteine. ATP + L-Glutamate + L-Cysteine <=> ADP + Orthophosphate + gamma-L-Glutamyl-L-cysteine (R00894, EC 6.3.2.2). Catalysed by glutamate---cysteine ligase: WS86_16695, WS86_18495.
L-Histidine => Hercynine. L-Histidine + 3 S-Adenosyl-L-methionine + H+ <=> Hercynine + 3 S-Adenosyl-L-homocysteine (R01169, EC 2.1.1.44). Catalysed by L-histidine Nalpha-methyltransferase: WS86_22265.
trans,trans-Farnesyl diphosphate <=> di-trans,poly-cis-Undecaprenyl diphosphate. trans,trans-Farnesyl diphosphate + 8 Isopentenyl diphosphate <=> di-trans,poly-cis-Undecaprenyl diphosphate + 8 Diphosphate (R06447, EC 2.5.1.31). Catalysed by undecaprenyl diphosphate synthase: WS86_07720.
trans,trans-Farnesyl diphosphate <=> all-trans-Octaprenyl diphosphate. trans,trans-Farnesyl diphosphate + 5 Isopentenyl diphosphate <=> all-trans-Octaprenyl diphosphate + 5 Diphosphate (R09248, EC 2.5.1.90). Catalysed by octaprenyl-diphosphate synthase: WS86_03200.
S-Farnesyl protein <=> Protein C-terminal S-farnesyl-L-cysteine. S-Farnesyl protein + H2O <=> Protein C-terminal S-farnesyl-L-cysteine + Peptide (R09845, EC 3.4.24.84). Catalysed by STE24 endopeptidase: WS86_05930.
Acyl-carrier protein + Malonyl-CoA <=> Malonyl-[acyl-carrier protein]. Malonyl-CoA + Acyl-carrier protein <=> CoA + Malonyl-[acyl-carrier protein] (R01626, EC 2.3.1.39). Catalysed by [acyl-carrier-protein] S-malonyltransferase: WS86_06180, WS86_12015.
Acetyl-CoA <=> Malonyl-CoA. ATP + Acetyl-CoA + HCO3- <=> ADP + Orthophosphate + Malonyl-CoA (R00742, EC 6.4.1.2). Catalysed by acetyl-CoA carboxylase, biotin carboxylase subunit: WS86_03310, WS86_15320; acetyl-CoA carboxylase carboxyl transferase subunit alpha: WS86_07365; acetyl-CoA carboxylase carboxyl transferase subunit beta: WS86_27380; acetyl-CoA carboxylase biotin carboxyl carrier protein: WS86_03315.
Acetaldehyde <=> Acetate. Acetaldehyde + NAD+ + H2O <=> Acetate + NADH + H+ (R00710, EC 1.2.1.3). Catalysed by aldehyde dehydrogenase (NAD+): WS86_09030, WS86_13915, WS86_19365.
Acetate <=> Acetyl-CoA. ATP + Acetate + CoA <=> AMP + Diphosphate + Acetyl-CoA (R00235, EC 6.2.1.1). Catalysed by acetyl-CoA synthetase: WS86_11790, WS86_20765, WS86_21695.
Propanoyl-CoA + Acetyl-CoA <=> 2-Methylacetoacetyl-CoA. Propanoyl-CoA + Acetyl-CoA <=> CoA + 2-Methylacetoacetyl-CoA (R00927, EC 2.3.1.16). Catalysed by acetyl-CoA acyltransferase: WS86_15745.
cis-beta-D-Glucosyl-2-hydroxycinnamate <=> cis-2-Hydroxycinnamate. cis-beta-D-Glucosyl-2-hydroxycinnamate + H2O <=> cis-2-Hydroxycinnamate + D-Glucose (R04998, EC 3.2.1.21). Catalysed by beta-glucosidase: WS86_09420, WS86_09430, WS86_30315.
Acetaldehyde <=> Acetate. Acetaldehyde + NADP+ + H2O <=> Acetate + NADPH + H+ (R00711, EC 1.2.1.-). Catalysed by aldehyde dehydrogenase: WS86_01130.
Malonyl-CoA <=> Dodecanoyl-[acyl-carrier protein]. Malonyl-CoA + Acetyl-CoA <=> Dodecanoyl-[acyl-carrier protein] (R11671). Catalysed by 3-oxoacyl-[acyl-carrier protein] reductase: fabG (WS86_06185), WS86_12990, fabG (WS86_13920), WS86_23075; enoyl-[acyl-carrier protein] reductase I: WS86_07445, WS86_22330; [acyl-carrier-protein] S-malonyltransferase: WS86_06180, WS86_12015.
L-Phenylalanine <=> Phenylpyruvate. L-Phenylalanine + H2O + NAD+ <=> Phenylpyruvate + Ammonia + NADH + H+ (R00688, EC 1.4.1.20). Catalysed by phenylalanine dehydrogenase: WS86_20905.
L-Aspartate <=> Oxaloacetate. L-Aspartate + 2-Oxoglutarate <=> Oxaloacetate + L-Glutamate (R00355, EC 2.6.1.1). Catalysed by aspartate aminotransferase: WS86_03980.
Phosphoenolpyruvate + Glycerone <=> Pyruvate + Glycerone phosphate (R01012, EC 2.7.1.121). Catalysed by phosphoenolpyruvate---glycerone phosphotransferase subunit DhaK: WS86_20100.
Pyruvate <=> Phosphoenolpyruvate. ATP + Pyruvate + H2O <=> AMP + Phosphoenolpyruvate + Orthophosphate (R00199, EC 2.7.9.2). Catalysed by pyruvate, water dikinase: WS86_07800.
Pyruvate <=> Phosphoenolpyruvate. ATP + Pyruvate <=> ADP + Phosphoenolpyruvate (R00200, EC 2.7.1.40). Catalysed by pyruvate kinase: WS86_14990, WS86_15465, WS86_29985.
Pyruvate <=> Acetyl-CoA. Pyruvate + CoA + NAD+ <=> Acetyl-CoA + CO2 + NADH + H+ (R00209, EC 1.2.1.104). Catalysed by pyruvate dehydrogenase E1 component: aceE (WS86_07065), WS86_27450; dihydrolipoyl dehydrogenase: WS86_07075, WS86_10535, WS86_19095; pyruvate dehydrogenase E2 component (dihydrolipoyllysine-residue acetyltransferase): WS86_07070.
Oxaloacetate <=> Phosphoenolpyruvate. GTP + Oxaloacetate <=> GDP + Phosphoenolpyruvate + CO2 (R00431, EC 4.1.1.32). Catalysed by phosphoenolpyruvate carboxykinase (GTP): WS86_12080.
Oxaloacetate <=> Phosphoenolpyruvate. ITP + Oxaloacetate <=> IDP + Phosphoenolpyruvate + CO2 (R00726, EC 4.1.1.32). Catalysed by phosphoenolpyruvate carboxykinase (GTP): WS86_12080.
4-Coumarate <=> 4-Hydroxystyrene. 4-Coumarate <=> 4-Hydroxystyrene + CO2 (R02952, EC 4.1.1.102). Catalysed by flavin prenyltransferase: WS86_02805.
Feruloyl-CoA <=> 4-Hydroxy-3-methoxyphenyl-beta-hydroxypropanoyl-CoA. Feruloyl-CoA + H2O <=> 4-Hydroxy-3-methoxyphenyl-beta-hydroxypropanoyl-CoA (R05772, EC 4.1.2.61). Catalysed by feruloyl-CoA hydratase/lyase: WS86_22695.
4-Hydroxy-3-methoxyphenyl-beta-hydroxypropanoyl-CoA <=> 4-Hydroxy-3-methoxy-benzaldehyde. 4-Hydroxy-3-methoxyphenyl-beta-hydroxypropanoyl-CoA <=> 4-Hydroxy-3-methoxy-benzaldehyde + Acetyl-CoA (R05773, EC 4.1.2.61). Catalysed by feruloyl-CoA hydratase/lyase: WS86_22695.
Sinapyl alcohol <=> Syringyl lignin (R03919, EC 1.11.1.21). Catalysed by catalase-peroxidase: WS86_03925.
L-Tyrosine <=> 3,4-Dihydroxy-L-phenylalanine. L-Tyrosine + Oxygen <=> 3,4-Dihydroxy-L-phenylalanine + H2O (R00731, EC 1.14.18.1). Catalysed by tyrosinase: WS86_25910, WS86_27555.
L-Tyrosine <=> 3-(4-Hydroxyphenyl)pyruvate. L-Tyrosine + 2-Oxoglutarate <=> 3-(4-Hydroxyphenyl)pyruvate + L-Glutamate (R00734, EC 2.6.1.1, 2.6.1.57, 2.6.1.9). Catalysed by aspartate aminotransferase: WS86_03980; histidinol-phosphate aminotransferase: WS86_02480, WS86_16270; aromatic-amino-acid transaminase: WS86_19215, WS86_20665, WS86_22810.
Tyramine <=> Dopamine. Tyramine + Oxygen + NADH + H+ <=> Dopamine + NAD+ + H2O (R02383, EC 1.14.18.1). Catalysed by tyrosinase: WS86_25910, WS86_27555.
L-Tyrosine <=> 3-(4-Hydroxyphenyl)pyruvate. L-Tyrosine + H2O + NAD+ <=> 3-(4-Hydroxyphenyl)pyruvate + Ammonia + NADH + H+ (R09830, EC 1.4.1.20). Catalysed by phenylalanine dehydrogenase: WS86_20905.
Coniferyl alcohol <=> Guaiacyl lignin (R02596, EC 1.11.1.21). Catalysed by catalase-peroxidase: WS86_03925.
4-Coumaryl alcohol <=> p-Hydroxyphenyl lignin (R04007, EC 1.11.1.21). Catalysed by catalase-peroxidase: WS86_03925.
Dimethylallyl diphosphate <=> tRNA containing 6-isopentenyladenosine. Dimethylallyl diphosphate + tRNA adenine <=> Diphosphate + tRNA containing 6-isopentenyladenosine (R01122, EC 2.5.1.75). Catalysed by tRNA dimethylallyltransferase: WS86_04160.
Dimethylallyl diphosphate <=> 1-Hydroxy-2-methyl-2-butenyl 4-diphosphate. Dimethylallyl diphosphate + 2 Oxidized ferredoxin + H2O <=> 1-Hydroxy-2-methyl-2-butenyl 4-diphosphate + 2 Reduced ferredoxin + 2 H+ (R08210, EC 1.17.7.4). Catalysed by 4-hydroxy-3-methylbut-2-en-1-yl diphosphate reductase: ispH, WS86_19515.
Menaquinone <=> Menaquinol. Menaquinone + H+ + NADH <=> Menaquinol + NAD+ (R02964, EC 1.6.5.2). Catalysed by NAD(P)H dehydrogenase (quinone): WS86_01870, WS86_10805.
Phenazine-1-carboxylate <=> 1-Hydroxyphenazine. Phenazine-1-carboxylate + NADH + Oxygen + H+ <=> 1-Hydroxyphenazine + NAD+ + CO2 + H2O (R11578, EC 1.14.13.218). Catalysed by 5-methylphenazine-1-carboxylate 1-monooxygenase: WS86_29635.
Isochorismate <=> (2S,3S)-2,3-Dihydro-2,3-dihydroxybenzoate. Isochorismate + H2O <=> (2S,3S)-2,3-Dihydro-2,3-dihydroxybenzoate + Pyruvate (R03037, EC 3.3.2.1). Catalysed by bifunctional isochorismate lyase / aryl carrier protein: WS86_01780.
(2S,3S)-2,3-Dihydro-2,3-dihydroxybenzoate <=> 2,3-Dihydroxybenzoate. (2S,3S)-2,3-Dihydro-2,3-dihydroxybenzoate + NAD+ <=> 2,3-Dihydroxybenzoate + NADH + H+ (R01505, EC 1.3.1.28). Catalysed by 2,3-dihydro-2,3-dihydroxybenzoate dehydrogenase: WS86_01795.
2,3-Dihydroxybenzoate <=> Enterochelin. 6 ATP + 3 2,3-Dihydroxybenzoate + 3 L-Serine <=> Enterochelin + 6 AMP + 6 Diphosphate (R07644, EC 6.3.2.14). Catalysed by bifunctional isochorismate lyase / aryl carrier protein: WS86_01780; 2,3-dihydroxybenzoate---[aryl-carrier protein] ligase: entE (WS86_01775).
Phylloquinol <=> Phylloquinone. Phylloquinone + NADH + H+ <=> Phylloquinol + NAD+ (R03816, EC 1.6.5.2). Catalysed by NAD(P)H dehydrogenase (quinone): WS86_01870, WS86_10805.
Diacetyl <=> (S)-Acetoin. Diacetyl + NADH + H+ <=> (S)-Acetoin + NAD+ (R09078, EC 1.1.1.304). Catalysed by meso-butanediol dehydrogenase / (S,S)-butanediol dehydrogenase / diacetyl reductase: WS86_00545.
L-Valine <=> 3-Methyl-2-oxobutanoic acid. L-Valine + Pyruvate <=> 3-Methyl-2-oxobutanoic acid + L-Alanine (R01215, EC 2.6.1.66). Catalysed by alanine-synthesizing transaminase: WS86_08560.
2-Oxoglutarate <=> Succinyl-CoA. 2-Oxoglutarate + CoA + NAD+ <=> Succinyl-CoA + CO2 + NADH + H+ (R08549, EC 1.2.1.105). Catalysed by 2-oxoglutarate dehydrogenase E1 component: sucA (WS86_10545); dihydrolipoyl dehydrogenase: WS86_07075, WS86_10535, WS86_19095; 2-oxoglutarate dehydrogenase E2 component (dihydrolipoamide succinyltransferase): WS86_10540.
L-Glutamate <=> 2-Oxoglutarate. 2 L-Glutamate + NADP+ <=> L-Glutamine + 2-Oxoglutarate + NADPH + H+ (R00114, EC 1.4.1.13). Catalysed by glutamate synthase (NADPH) large chain: WS86_02365; glutamate synthase (NADPH) small chain: gltD (WS86_02370).
L-Glutamate <=> L-Glutamyl 5-phosphate. ATP + L-Glutamate <=> ADP + L-Glutamyl 5-phosphate (R00239, EC 2.7.2.11). Catalysed by glutamate 5-kinase: WS86_03220.
L-Glutamate <=> N-Acetyl-L-glutamate. Acetyl-CoA + L-Glutamate <=> CoA + N-Acetyl-L-glutamate (R00259, EC 2.3.1.1). Catalysed by glutamate N-acetyltransferase / amino-acid N-acetyltransferase: argJ (WS86_03145); amino-acid N-acetyltransferase: WS86_06935.
N-Acetyl-L-glutamate <=> N-Acetyl-L-glutamate 5-phosphate. ATP + N-Acetyl-L-glutamate <=> ADP + N-Acetyl-L-glutamate 5-phosphate (R02649, EC 2.7.2.8). Catalysed by acetylglutamate kinase: WS86_18255.
L-Glutamate + L-Aspartate 4-semialdehyde <=> 2-Oxoglutarate + L-2,4-Diaminobutanoate (R06977, EC 2.6.1.76). Catalysed by diaminobutyrate-2-oxoglutarate transaminase: WS86_16485.
Uroporphyrinogen I <=> Coproporphyrinogen I. Uroporphyrinogen I <=> Coproporphyrinogen I + 4 CO2 (R04972, EC 4.1.1.37). Catalysed by uroporphyrinogen decarboxylase: WS86_01025.
Coproporphyrinogen III <=> Coproporphyrin III. Coproporphyrinogen III + 3 Oxygen <=> Coproporphyrin III + 3 Hydrogen peroxide (R04178, EC 1.3.3.15). Catalysed by protoporphyrinogen/coproporphyrinogen III oxidase: WS86_25535.
Protoporphyrin <=> Magnesium protoporphyrin. ATP + Protoporphyrin + Magnesium cation + H2O <=> ADP + Orthophosphate + Magnesium protoporphyrin + 2 H+ (R03877, EC 6.6.1.1). Catalysed by magnesium chelatase subunit I: WS86_09695.
Heme <=> Heme O. Heme + H2O + trans,trans-Farnesyl diphosphate <=> Heme O + Diphosphate (R07411, EC 2.5.1.141). Catalysed by heme o synthase: WS86_16560.
Heme O <=> Heme A. Heme O + H2O + 2 Acceptor <=> Heme A + 2 Reduced acceptor (R07412, EC 1.17.99.9). Catalysed by heme a synthase: WS86_16565.
Heme <=> Biliverdin-IX-delta. Heme + 3 Reduced acceptor + 3 Oxygen <=> Biliverdin-IX-delta + CO + Fe2+ + 3 Acceptor + 3 H2O (R11816, EC 1.14.99.58). Catalysed by heme oxygenase (biliverdin-IX-beta and delta-forming): WS86_01580.
3-Phospho-D-glycerate <=> 3-Phospho-D-glyceroyl phosphate. ATP + 3-Phospho-D-glycerate <=> ADP + 3-Phospho-D-glyceroyl phosphate (R01512, EC 2.7.2.3). Catalysed by phosphoglycerate kinase: WS86_14995.
3-Phospho-D-glycerate <=> 3-Phosphonooxypyruvate. 3-Phospho-D-glycerate + NAD+ <=> 3-Phosphonooxypyruvate + NADH + H+ (R01513, EC 1.1.1.95). Catalysed by D-3-phosphoglycerate dehydrogenase / 2-oxoglutarate reductase: WS86_12525, WS86_18440.
L-Serine <=> Pyruvate. L-Serine <=> Pyruvate + Ammonia (R00220, EC 4.3.1.17, 4.3.1.19). Catalysed by L-serine dehydratase: WS86_01155, WS86_26120; threonine dehydratase: WS86_08025, WS86_15830, WS86_25545.
L-Serine <=> O-Phospho-L-serine. O-Phospho-L-serine + H2O <=> L-Serine + Orthophosphate (R00582, EC 3.1.3.3). Catalysed by phosphoserine phosphatase: WS86_08910.
O-Phospho-L-serine <=> 3-Phosphonooxypyruvate. O-Phospho-L-serine + 2-Oxoglutarate <=> 3-Phosphonooxypyruvate + L-Glutamate (R04173, EC 2.6.1.52). Catalysed by phosphoserine aminotransferase: WS86_05750.
L-Cystathionine <=> L-Homocysteine. L-Cystathionine + H2O <=> L-Homocysteine + Ammonia + Pyruvate (R01286, EC 4.4.1.13). Catalysed by cysteine-S-conjugate beta-lyase: WS86_05185, WS86_08905.
L-Homocysteine <=> L-Methionine. 5-Methyltetrahydrofolate + L-Homocysteine <=> Tetrahydrofolate + L-Methionine (R00946, EC 2.1.1.13). Catalysed by 5-methyltetrahydrofolate--homocysteine methyltransferase: WS86_16960, WS86_16965.
2-(2'-Methylthio)ethylmalic acid <=> 3-(2'-Methylthio)ethylmalic acid (R08620, EC 4.2.1.170). Catalysed by 3-isopropylmalate/(R)-2-methylmalate dehydratase large subunit: WS86_27440.
2-Oxo-5-methylthiopentanoic acid <=> Homomethionine. 2-Oxo-5-methylthiopentanoic acid + L-Amino acid <=> Homomethionine + 2-Oxo acid (R08622, EC 2.6.1.-). Catalysed by branched-chain amino acid aminotransferase: WS86_15010, WS86_28150.
L-Homocysteine <=> L-Methionine. 5-Methyltetrahydropteroyltri-L-glutamate + L-Homocysteine <=> Tetrahydropteroyltri-L-glutamate + L-Methionine (R04405, EC 2.1.1.14). Catalysed by 5-methyltetrahydropteroyltriglutamate--homocysteine methyltransferase: WS86_05600.
D-Glycerate <=> 2-Phospho-D-glycerate. D-Glycerate + ATP <=> 2-Phospho-D-glycerate + ADP (R08572, EC 2.7.1.165). Catalysed by glycerate 2-kinase: WS86_08150, WS86_29990.
2-Phospho-D-glycerate <=> Phosphoenolpyruvate. 2-Phospho-D-glycerate <=> Phosphoenolpyruvate + H2O (R00658, EC 4.2.1.11). Catalysed by enolase 1/2/3: eno (WS86_07220).
2-Phospho-D-glycerate <=> 3-Phospho-D-glycerate (R01518, EC 5.4.2.11). Catalysed by 2,3-bisphosphoglycerate-dependent phosphoglycerate mutase: gpmA (WS86_16655); 2,3-bisphosphoglycerate-dependent phosphoglycerate mutase: WS86_03710.
Ammonia <=> Carbamoyl phosphate. ATP + Ammonia + HCO3- <=> ADP + Carbamoyl phosphate + H2O (R00150, EC 2.7.2.2). Catalysed by carbamate kinase: WS86_09585.
Ammonia <=> L-Glutamine. L-Glutamine + H2O <=> L-Glutamate + Ammonia (R00256, EC 3.5.1.2, 6.3.5.5). Catalysed by glutaminase: WS86_21775; carbamoyl-phosphate synthase large subunit: carB; carbamoyl-phosphate synthase small subunit: WS86_11935.
L-Proline <=> (S)-1-Pyrroline-5-carboxylate. L-Proline + NAD+ <=> (S)-1-Pyrroline-5-carboxylate + NADH + H+ (R01248, EC 1.5.1.2). Catalysed by pyrroline-5-carboxylate reductase: WS86_03995, WS86_20950.
L-Proline <=> (S)-1-Pyrroline-5-carboxylate. L-Proline + NADP+ <=> (S)-1-Pyrroline-5-carboxylate + NADPH + H+ (R01251, EC 1.5.1.2). Catalysed by pyrroline-5-carboxylate reductase: WS86_03995, WS86_20950.
L-Proline <=> (S)-1-Pyrroline-5-carboxylate. L-Proline + Quinone <=> (S)-1-Pyrroline-5-carboxylate + Hydroquinone (R01253, EC 1.5.5.2). Catalysed by proline dehydrogenase: WS86_04405; RHH-type transcriptional regulator, proline utilization regulon repressor / proline dehydrogenase / delta 1-pyrroline-5-carboxylate dehydrogenase: putA (WS86_01035).
ATP + Glycerol <=> ADP + sn-Glycerol 3-phosphate (R00847, EC 2.7.1.30). Catalysed by glycerol kinase: glpK (WS86_15575).
Links 1-Acylglycerol and Glycerol. 1-Acylglycerol + H2O <=> Glycerol + Fatty acid (R01351, EC 3.1.1.23). Catalysed by acylglycerol lipase: WS86_05825.
Links D-Glyceraldehyde and D-Glycerate. D-Glyceraldehyde + NAD+ + H2O <=> D-Glycerate + NADH + H+ (R01752, EC 1.2.1.3). Catalysed by aldehyde dehydrogenase (NAD+): WS86_09030, WS86_13915, WS86_19365.
Links Triacylglycerol and 1,2-Diacyl-sn-glycerol. Triacylglycerol + H2O <=> 1,2-Diacyl-sn-glycerol + Fatty acid (R02250, EC 3.1.1.3). Catalysed by triacylglycerol lipase: WS86_18750, WS86_27605.
CDP-diacylglycerol <=> Phosphatidylserine. CDP-diacylglycerol + L-Serine <=> CMP + Phosphatidylserine (R01800, EC 2.7.8.8). Catalysed by CDP-diacylglycerol---serine O-phosphatidyltransferase: WS86_12815.
Phosphatidylserine <=> Phosphatidylethanolamine. Phosphatidylserine <=> Phosphatidylethanolamine + CO2 (R02055, EC 4.1.1.65). Catalysed by phosphatidylserine decarboxylase: WS86_12820.
Phosphatidate <=> CDP-diacylglycerol. CTP + Phosphatidate <=> Diphosphate + CDP-diacylglycerol (R01799, EC 2.7.7.41). Catalysed by phosphatidate cytidylyltransferase: WS86_07725.
Phosphatidate <=> 1-Acyl-sn-glycerol 3-phosphate. Phosphatidate + CoA <=> 1-Acyl-sn-glycerol 3-phosphate + Acyl-CoA (R02241, EC 2.3.1.51). Catalysed by 1-acyl-sn-glycerol-3-phosphate acyltransferase: WS86_04820, WS86_15665.
Phosphatidylcholine <=> 1,2-Diacyl-sn-glycerol. Phosphatidylcholine + H2O <=> 1,2-Diacyl-sn-glycerol + Choline phosphate (R01312, EC 3.1.4.3). Catalysed by phospholipase C: WS86_06475, WS86_17375, WS86_22560, WS86_25740.
1,2-Diacyl-sn-glycerol <=> Phosphatidate. ATP + 1,2-Diacyl-sn-glycerol <=> ADP + Phosphatidate (R02240, EC 2.7.1.107). Catalysed by diacylglycerol kinase (ATP): WS86_12870.

The pathway described above: Biosynthesis of secondary metabolites - Burkholderia savannae
KEGG pathway bsav01110
